De Novo Triacylglycerol Biosynthesis TG(14:1(9Z)/16:0/16:1(9Z)) (SMP0088406, PW089425)

Organism: Rattus norvegicus
Category: Metabolic

Summary
A triglyceride (TG, triacylglycerol, TAG, or triacylglyceride) is an ester derived from glycerol and three fatty acids. Triglycerides are the main constituents of body fat in humans and other animals, as well as vegetable fat. They are also present in the blood to enable the bidirectional transference of adipose fat and blood glucose from the liver, and are a major component of human skin oils (Wikipedia). De novo biosynthesis of triglycerides is also known as the phosphatidic acid pathway, and it is mainly associated with the liver and adipose tissue. All membrane-localized enzymes are coloured dark green in the image. First, dihydroxyacetone phosphate (or glycerone phosphate) from glycolysis is used by the cytosolic enzyme glycerol-3-phosphate dehydrogenase [NAD(+)] to synthesize sn-glycerol 3-phosphate. Second, the mitochondrial outer membrane enzyme glycerol-3-phosphate acyltransferase esterifies an acyl-group to the sn-1 position of sn-glycerol 3-phosphate to form 1-acyl-sn-glycerol 3-phosphate (lysophosphatidic acid or LPA). The next three steps are localized to the endoplasmic reticulum membrane. The enzyme 1-acyl-sn-glycerol-3-phosphate acyltransferase converts LPA into phosphatidic acid (1,2-diacyl-sn-glycerol 3-phosphate) by esterifying an acyl-group to the sn-2 position of the glycerol backbone. Next, magnesium-dependent phosphatidate phosphatase catalyzes the conversion of phosphatidic acid into diacylglycerol. Last, the enzyme diacylglycerol O-acyltransferase synthesizes triacylglycerol from diacylglycerol and a fatty acyl-CoA.

Reactions
1. NADH + Dihydroxyacetone phosphate + Hydrogen Ion => NAD + Glycerol 3-phosphate; enzyme: Glycerol-3-phosphate dehydrogenase [NAD(+)], cytoplasmic (Gpd1l)
2. Myristoleoyl-CoA + Glycerol 3-phosphate => Coenzyme A + LPA(14:1(9Z)/0:0); enzyme: Glycerol-3-phosphate acyltransferase 2, mitochondrial (Gpat2)
3. Transport: LPA(14:1(9Z)/0:0) [Mitochondrial Outer Membrane] => LPA(14:1(9Z)/0:0) [Endoplasmic Reticulum Membrane]
4. Palmityl-CoA + LPA(14:1(9Z)/0:0) => Coenzyme A + PA(14:1(9Z)/16:0); enzyme: 1-acylglycerol-3-phosphate O-acyltransferase 1
5. Water + PA(14:1(9Z)/16:0) => Phosphate + DG(14:1(9Z)/16:0/0:0); enzyme: Lipin 2
6. Palmitoleyl-CoA + DG(14:1(9Z)/16:0/0:0) => Coenzyme A + TG(14:1(9Z)/16:0/16:1(9Z)); enzyme: Diacylglycerol O-acyltransferase (Dgat1)

Linked pathways
Glycolysis via Dihydroxyacetone phosphate

Proteins
Glycerol-3-phosphate dehydrogenase [NAD(+)] (Gpd1l, D3ZAP9); Glycerol-3-phosphate acyltransferase 2, mitochondrial (Gpat2, D3ZI76); 1-acylglycerol-3-phosphate O-acyltransferase 1; Lipin 2; Diacylglycerol O-acyltransferase 1 (Dgat1, Q9ERM3)

Metabolites
Coenzyme A; DG(14:1(9Z)/16:0/0:0); Dihydroxyacetone phosphate; Glycerol 3-phosphate; Hydrogen Ion; LPA(14:1(9Z)/0:0); Myristoleoyl-CoA; NAD; NADH; PA(14:1(9Z)/16:0); Palmitoleyl-CoA; Palmityl-CoA; Phosphate; TG(14:1(9Z)/16:0/16:1(9Z)); Water